One subsystem of Lactobacillus plantarum strain RI-393 (Tjmoutinho/Lactobacillus), a genome-scale metabolic model of Lactiplantibacillus plantarum: 3 reactions and 2 genes.
The model file names no subsystems; reactions are grouped by the subsystem or pathway that their identifiers have in BiGG, VMH, KEGG or MetaCyc, so a group may be only a fragment of its pathway.

1. Acylamide aminohydrolase, EC 3.5.1.4
   H2O + Benzamide -> NH3 + Benzoate  (cytosol)
   Genes: 1590_._620_._peg_._912

2. rxn03721, EC 3.1.8.1
   H2O + DNTP <-> H+ + PNP + DETP  (cytosol)
   Genes: 1590_._620_._peg_._2070

3. rxn03837, EC 3.1.8.1
   H2O + Paraoxon <-> H+ + PNP + Diethylphosphoric acid  (cytosol)
   Genes: 1590_._620_._peg_._2070

Subsystem: Aminobenzoate degradation